One carbon pool by folate in Streptobacillus moniliformis
Subsystem of 34105.52 (emmamglass/Bacterial_Pathogens_GENRE_Database), a genome-scale metabolic model of Streptobacillus moniliformis. It holds 11 reactions and 7 genes.
The model file names no subsystems; reactions are grouped by the subsystem or pathway that their identifiers have in BiGG, VMH, KEGG or MetaCyc, so a group may be only a fragment of its pathway.
The model names genes by KEGG entries, such as smf:Smon_0989. These are probably homologs, not this organism's own genes.

- Folate + 2 NADPH + 2 H+ <=> Tetrahydrofolate + 2 NADP in the cytosol. 5,6,7,8-Tetrahydrofolate:Nadp+ Oxidoreductase (EC 1.5.1.3), encoded by smf:Smon_0989.
- NADP + Tetrahydrofolate <=> NADPH + H+ + Dihydrofolate in the cytosol. 5,6,7,8-tetrahydrofolate:NADP+ oxidoreductase (EC 1.5.1.3), encoded by smf:Smon_0989.
- Dihydrofolate + NAD <=> NADH + H+ + Folate in the cytosol. Dihydrofolate:NAD+ oxidoreductase (EC 1.5.1.3), encoded by smf:Smon_0989.
- 2 NAD + Tetrahydrofolate <=> 2 NADH + 2 H+ + Folate in the cytosol. 5,6,7,8-Tetrahydrofolate:NAD+ oxidoreductase (EC 1.5.1.3), encoded by smf:Smon_0989.
- NADP + Dihydrofolate <=> NADPH + H+ + Folate in the cytosol. Dihydrofolate:NADP+ oxidoreductase (EC 1.5.1.3), encoded by smf:Smon_0989.
- NADH + H+ + Dihydrofolate <=> NAD + Tetrahydrofolate in the cytosol. 5,6,7,8-Tetrahydrofolate:NAD+ oxidoreductase (EC 1.5.1.3), encoded by smf:Smon_0989.
- 10-Formyltetrahydrofolate + L-Methionyl-tRNA <=> N-Formylmethionyl-tRNA + H+ + Tetrahydrofolate in the cytosol. 10-Formyltetrahydrofolate:L-methionyl-tRNA N-formyltransferase (EC 2.1.2.9), encoded by smf:Smon_0373 or tmr:Tmar_0918.
- N-Formyl-GAR + 2 H+ + Tetrahydrofolate <=> 5-10-Methenyltetrahydrofolate + H2O + GAR in the cytosol. N2-Formyl-N1-(5-phospho-D-ribosyl)glycinamide formyltransferase (EC 2.1.2.2), encoded by smf:Smon_0052.
- H+ + 10-Formyltetrahydrofolate <=> H2O + 5-10-Methenyltetrahydrofolate in the cytosol. Methenyltetrahydrofolate Cyclohydrolase (EC 3.5.4.9), encoded by smf:Smon_0375.
- NADPH + 5-10-Methenyltetrahydrofolate <=> NADP + 5-10-Methylenetetrahydrofolate in the cytosol. Methylenetetrahydrofolate Dehydrogenase (Nadp+) (EC 1.5.1.5), encoded by smf:Smon_0375.
- ATP + Formate + Tetrahydrofolate <=> ADP + Phosphate + 10-Formyltetrahydrofolate in the cytosol. Formate--Tetrahydrofolate Ligase (EC 6.3.4.3), encoded by smf:Smon_0269 or asac:ATHSA_0965.